100053.8 (emmamglass/ProbioticsAndWomensHealth): Arginine and proline metabolism
Organism: Leptospira alexanderi
21 reactions and 22 genes.
The model file names no subsystems; reactions are grouped by the subsystem or pathway that their identifiers have in BiGG, VMH, KEGG or MetaCyc, so a group may be only a fragment of its pathway.
The model names genes by KEGG entries, such as lmay:DPV73_16780. These are probably homologs, not this organism's own genes.

1. 1-pyrroline-5-carboxylate reductase, EC 1.5.1.2
   NADP + L-Proline <-> NADPH + 1-Pyrroline-5-carboxylate + 2 H+  (cytosol)
   Genes: lmay:DPV73_16780 or aka:TKWG_11425

2. 1-pyrroline-5-carboxylate reductase, EC 1.5.1.2
   NAD + L-Proline <-> NADH + 2 H+ + 1-Pyrroline-5-carboxylate  (cytosol)
   Genes: lmay:DPV73_16780 or aka:TKWG_11425

3. HPROa, EC 1.5.1.2
   trans-4-Hydroxy-L-proline + NAD <-> 3-Hydroxy-L-1-pyrroline-5-carboxylate + NADH + 2 H+  (cytosol)
   Genes: lmay:DPV73_16780 or aka:TKWG_11425

4. L-hydroxyproline dehydrogenase (NADP), EC 1.5.1.2
   NADP + trans-4-Hydroxy-L-proline <-> NADPH + 2 H+ + 3-Hydroxy-L-1-pyrroline-5-carboxylate  (cytosol)
   Genes: lmay:DPV73_16780 or aka:TKWG_11425

5. 4-Aminobutyraldehyde:NAD+ oxidoreductase, EC 1.2.1.3
   4-Aminobutanal + H2O + NADP <-> GABA + NADPH + 2 H+  (cytosol)
   Genes: lmay:DPV73_02815 or sld:T261_0279

6. 1-pyrroline dehydrogenase, EC 1.2.1.-, 1.2.1.19, 1.2.1.3
   H2O + NAD + 4-Aminobutanal <-> NADH + 2 H+ + GABA  (cytosol)
   Genes: lmay:DPV73_02815 or sld:T261_0279

7. 4-Guanidinobutanamide amidohydrolase, EC 3.5.1.4
   4-Guanidinobutanamide + H2O -> 4-Guanidinobutanoate + NH3  (cytosol)
   Genes: lagg:B0E33_10030

8. N-Acetylputrescine:oxygen, EC 1.4.3.4
   N-Acetylputrescine + H2O + O2 -> NH3 + H2O2 + N4-Acetylaminobutanal  (cytosol)
   Genes: cthe:Chro_2389 or pgs:CPT03_09920

9. N4-Acetylaminobutanal:NAD+ oxidoreductase, EC 1.2.1.3
   N4-Acetylaminobutanal + H2O + NAD <-> 4-Acetamidobutanoate + NADH + 2 H+  (cytosol)
   Genes: lmay:DPV73_02815 or sld:T261_0279

10. 2-N-acetyl-L-ornithine:2-oxoglutarate 5-aminotransferase, EC 2.6.1.11
   N-Acetylornithine + 2-Oxoglutarate <-> L-Glutamate + 2-Acetamido-5-oxopentanoate  (cytosol)
   Genes: lwl:FHG68_09520

11. ATP-L-glutamate 5-phosphotransferase, EC 2.7.2.11
   ATP + L-Glutamate <-> L-Glutamyl 5-phosphate + ADP  (cytosol)
   Genes: lbj:LBJ_2491

12. Glutamate-5-Semialdehyde Dehydrogenase, Glyoxysome, EC 1.2.1.41
   NADPH + H+ + L-Glutamyl 5-phosphate -> L-Glutamate5-semialdehyde + NADP + Phosphate  (cytosol)
   Genes: lwl:FHG68_17115

13. L-erythro-4-Hydroxyglutamate:2-oxoglutarate aminotransferase, EC 2.6.1.1, 2.6.1.23
   (2S,4R)-2-amino-4-hydroxypentanedioate + 2-Oxoglutarate <-> (2R)-2-hydroxy-4-oxopentanedioate + L-Glutamate  (cytosol)
   Genes: kst:KSMBR1_2855 or pab:PAB1523 or lmay:DPV73_13640

14. 2-N-acetyl-L-ornithine:L-glutamate N-acetyltransferase, EC 2.3.1.35
   L-Glutamate + N-Acetylornithine <-> Ornithine + N-Acetyl-L-glutamate  (cytosol)
   Genes: lmay:DPV73_04490

15. Carbamoyl-phosphate:L-ornithine carbamoyltransferase, EC 2.1.3.3
   Ornithine + Carbamoylphosphate -> Phosphate + H+ + Citrulline  (cytosol)
   Genes: lwl:FHG68_06105 or rgn:RGna_12855

16. Ornithine Decarboxylase, EC 4.1.1.17
   Ornithine + H+ -> CO2 + Putrescine  (cytosol)
   Genes: nsh:GXM_10276

17. ACETYLGLUTKIN-RXN, EC 2.7.2.8
   N-Acetyl-L-glutamate + ATP <-> n-acetylglutamyl-phosphate + ADP  (cytosol)
   Genes: lst:LSS_07609 or lwl:FHG68_06205

18. N-Acetyl-G-Glutamyl-Phosphate Reductase, Irreversible, Mitochondrial, EC 1.2.1.38
   NADPH + H+ + n-acetylglutamyl-phosphate <-> 2-Acetamido-5-oxopentanoate + NADP + Phosphate  (cytosol)
   Genes: lwl:FHG68_09625

19. Amino-Acid N-Acetyltransferase, EC 2.3.1.1
   Acetyl-CoA + L-Glutamate -> CoA + H+ + N-Acetyl-L-glutamate  (cytosol)
   Genes: lmay:DPV73_04490

20. Creatinine iminohydrolase, EC 3.5.4.1, 3.5.4.21
   Creatinine + H2O + H+ <-> N-Methylhydantoin + NH3  (cytosol)
   Genes: lil:LA_4330

21. Urea-1-carboxylate amidohydrolase, EC 3.5.1.54
   Allophanate + H2O + 3 H+ -> 2 CO2 + 2 NH3  (cytosol)
   Genes: ndp:E2C04_14660